Vitamin B6 metabolism in Parabacteroides distasonis
Subsystem of 823.0 (lanl/friendlyNets), a genome-scale metabolic model of Parabacteroides distasonis. It holds 10 reactions and 8 genes.
The model file names no subsystems; reactions are grouped by the subsystem or pathway that their identifiers have in BiGG, VMH, KEGG or MetaCyc, so a group may be only a fragment of its pathway.

reaction | equation | compartment | EC | gene rule | PMID
pyridoxine 5'-phosphate synthase | 1-deoxy-D-xylulose5-phosphate + 3-Amino-2-oxopropyl phosphate => Phosphate + Pyridoxine phosphate + 2 H2O + H+ | cytosol | 2.6.99.2 | QIX67399.1 | -
Pyridoxine 5-phosphate:oxygen oxidoreductase (deaminating) | O2 + Pyridoxine phosphate => Pyridoxal phosphate + H2O2 | cytosol | 1.4.3.5 | QIX65977.1 or QIX65059.1 | -
NAD-dependent threonine 4-phosphate dehydrogenase | 4-(Phosphonooxy)-threonine + NAD <=> 2-Amino-3-oxo-4-phosphonooxybutyrate + NADH + H+ | cytosol | 1.1.1.262 | QIX66079.1 | -
4-phospho-D-erythronate:NAD+ 2-oxidoreductase | 4-Phosphoerythronate + NAD <=> 2-Oxo-3-hydroxy-4-phosphobutanoate + NADH + H+ | cytosol | 1.1.1.290 | QIX64815.1 | -
O-Phospho-4-hydroxy-L-threonine:2-oxoglutarate aminotransferase | 2-Oxoglutarate + 4-(Phosphonooxy)-threonine <=> L-Glutamate + 2-Oxo-3-hydroxy-4-phosphobutanoate | cytosol | 2.6.1.52 | QIX67492.1 | -
ATP:pyridoxal 5'-phosphotransferase | Pyridoxal + ATP => ADP + Pyridoxal phosphate + H+ | cytosol | 2.7.1.35 | QIX66325.1 | -
O-Phospho-4-hydroxy-L-threonine phospho-lyase (adding water) | H2O + 4-(Phosphonooxy)-threonine => 4-Hydroxy-L-threonine + Phosphate | cytosol | 4.2.3.1 | QIX66139.1 | -
ATP:pyridoxine 5'-phosphotransferase | Pyridoxol + ATP => ADP + H+ + Pyridoxine phosphate | cytosol | 2.7.1.-, 2.7.1.35 | QIX66325.1 | -
ATP:pyridoxal 5'-phosphotransferase | PM + ATP => ADP + H+ + Pyridoxamine phosphate | cytosol | 2.7.1.35 | QIX66325.1 | -
Pyridoxamine-5'-phosphate:oxygen oxidoreductase (deaminating) | Pyridoxamine phosphate + H2O + O2 => Pyridoxal phosphate + NH3 + H2O2 | cytosol | 1.4.3.5 | QIX65977.1 or QIX65059.1 | -

Genes: QIX67399.1, QIX65977.1, QIX65059.1, QIX66079.1, QIX64815.1, QIX66325.1, QIX66139.1, QIX67492.1